SRR9275034.asm1 (Gibbons-Lab/2021_microbiome_course_data): Nucleotide Metabolism
Organism: an organism or community that the file does not name
12 reactions and 11 genes.
The model file names no subsystems; reactions are grouped by the subsystem or pathway that their identifiers have in BiGG, VMH, KEGG or MetaCyc, so a group may be only a fragment of its pathway.

- AMP + Inorganic triphosphate <=> ADP + Diphosphate in the cytosol. Adenylate kinase (Inorganic triphosphate) (EC 2.7.4.3), encoded by k141_35_191.
- AMP + Inorganic triphosphate <=> ADP + Diphosphate in the cytosol. Adenylate kinase (Inorganic triphosphate), encoded by k141_35_191.
- 5-amino-1-(5-phospho-D-ribosyl)imidazole + ATP + Bicarbonate => 5-amino-1-(5-phospho-D-ribosyl)imidazole-4-carboxylate + ADP + H+ + Phosphate in the cytosol. NCAIR synthetase and NCAIR mutase, encoded by k141_34_127 and k141_34_128.
- L-Aspartate + Carbamoyl phosphate => N-Carbamoyl-L-aspartate + H+ + Phosphate in the cytosol. Aspartate carbamoyltransferase, encoded by k141_43_110.
- CMP + H2O + H+ => Ammonium + UMP in the cytosol. CMP deaminase (EC 3.5.4.12), encoded by k141_34_21.
- ATP + Ammonium + UTP => ADP + CTP + 2 H+ + Phosphate in the cytosol. CTP synthase  NH3 (EC 6.3.4.2), encoded by k141_43_57.
- (S)-Dihydroorotate + Nicotinamide adenine dinucleotide => H+ + Nicotinamide adenine dinucleotide - reduced + Orotate in the cytosol. Dihydoorotic acid dehydrogenase NAD, encoded by k141_43_115.
- ATP + Deoxyuridine => ADP + DUMP + H+ in the cytosol. Deoxyuridine kinase (ATP:Deoxyuridine), no gene assigned.
- ATP + L-Glutamate + TRNA (Glu) => AMP + L-Glutamyl-tRNA(Glu) + Diphosphate in the cytosol. Glutamyl-tRNA synthetase, encoded by k141_35_26.
- 5-Methylcytosine + H2O + H+ => Ammonium + Thymine in the cytosol. 5-Methylcytosine aminohydrolase (EC 3.5.4.1), encoded by k141_3_10.
- DTTP + Nicotinamide adenine dinucleotide <=> DTDP + Nicotinamide adenine dinucleotide phosphate + H+ in the cytosol. NAD kinase dTTP, encoded by k141_52_64.
- Cytidine + ITP => CMP + IDP + H+ in the cytosol. ITP cytidine 5'-phosphotransferase, encoded by k141_43_165.